Automatically generated model for Zebrafish-Liver-dko - Zebrafish-Liver-dko (SimonLammmm/ad-pd-retinoid): Pyrimidine metabolism
Organism: an organism or community that the file does not name
22 reactions.
The model file names no subsystems; reactions are grouped by the subsystem or pathway that their identifiers have in BiGG, VMH, KEGG or MetaCyc, so a group may be only a fragment of its pathway.

1. ATP:UDP phosphotransferase [nuclear membrane] (NDPK2nm), EC 2.7.4.6
   ATP + UDP ⇌ ADP + UTP  (cytoplasm)

2. UTP:cytidine 5'-phosphotransferase [cytosol] (UTCY), EC 2.7.1.48
   UTP + Cytidine → UDP + CMP  (cytoplasm)

3. Uridine triphosphate pyrophosphohydrolase [cytosol] (R475_c), EC 3.6.1.19
   H2O + UTP → Diphosphate + UMP  (cytoplasm)

4. ATP:UDP phosphotransferase [mitochondrial inner membrane] (NDPK2mim), EC 2.7.4.6
   ATP + UDP ⇌ ADP + UTP  (mitochondrial matrix)

5. GTP:cytidine 5'-phosphotransferase [cytosol] (CYTDK2GTP), EC 2.7.1.48
   GTP + Cytidine → GDP + CMP  (cytoplasm)

6. CTP phosphohydrolase [plasma membrane] (R443_e), EC 3.6.1.5
   H2O + CTP → Phosphate + CDP  (extracellular space)

7. CDP phosphohydrolase [plasma membrane] (R424_e), EC 3.6.1.5
   H2O + CDP → Phosphate + CMP  (extracellular space)

8. ATP:CDP phosphotransferase [nuclear membrane] (NDPK3nm), EC 2.7.4.6
   ATP + CDP ⇌ ADP + CTP  (cytoplasm)

9. ATP:CDP phosphotransferase [mitochondrial inner membrane] (NDPK3mim), EC 2.7.4.6
   ATP + CDP ⇌ ADP + CTP  (mitochondrial matrix)

10. ITP:uridine 5'-phosphotransferase [cytosol] (URIK3), EC 2.7.1.48
   ITP + Uridine → IDP + UMP  (cytoplasm)

11. ATP:thymidine 5'-phosphotransferase [mitochondria] (TMDK1m), EC 2.7.1.21
   ATP + Thymidine → ADP + DTMP  (mitochondrial matrix)

12. (S)-dihydroorotate:quinone oxidoreductase [cytosol] (DHORD9), EC 1.3.5.2
   (S)-Dihydroorotate [cytoplasm] + Ubiquinone [mitochondrial matrix] → Orotate [cytoplasm] + Ubiquinol [mitochondrial matrix]

13. ATP:dTDP phosphotransferase [nuclear membrane] (NDPK4nm), EC 2.7.4.6
   ATP + DTDP ⇌ ADP + DTTP  (cytoplasm)

14. ATP:dTDP phosphotransferase [mitochondrial inner membrane] (NDPK4mim), EC 2.7.4.6
   ATP + DTDP ⇌ ADP + DTTP  (mitochondrial matrix)

15. dTTP nucleotidohydrolase [plasma membrane] (NTP9e), EC 3.6.1.5
   H2O + DTTP → Phosphate + DTDP  (extracellular space)

16. dTDP phosphohydrolase [plasma membrane] (DTPHe), EC 3.6.1.5
   H2O + DTDP → Phosphate + DTMP  (extracellular space)

17. Thymidylate 5'-phosphohydrolase [plasma membrane] (NTD5e), EC 3.1.3.5
   H2O + DTMP → Phosphate + Thymidine  (extracellular space)

18. ATP:deoxyuridine 5'-phosphotransferase [mitochondria] (DURIK1m), EC 2.7.1.21
   ATP + Deoxyuridine → ADP + DUMP  (mitochondrial matrix)

19. ATP:dCDP phosphotransferase [nuclear membrane] (NDPK7nm), EC 2.7.4.6
   ATP + DCDP ⇌ ADP + DCTP  (cytoplasm)

20. ATP:dCDP phosphotransferase [mitochondrial inner membrane] (NDPK7mim), EC 2.7.4.6
   ATP + DCDP ⇌ ADP + DCTP  (mitochondrial matrix)

21. ATP:dUDP phosphotransferase [nuclear membrane] (NDPK6nm), EC 2.7.4.6
   ATP + DUDP ⇌ ADP + DUTP  (cytoplasm)

22. ATP:dUDP phosphotransferase [mitochondrial inner membrane] (NDPK6mim), EC 2.7.4.6
   ATP + DUDP ⇌ ADP + DUTP  (mitochondrial matrix)